Monobactam biosynthesis - Corynebacterium pseudotuberculosis C231
KEGG pathway cpq00261
Organism: Corynebacterium pseudotuberculosis C231 (Prokaryotes > Bacteria > Actinomycetota > Corynebacterium)
The steps and any description are KEGG's general ones. This genome's genes are matched to them by orthology.
Class: Metabolism > Biosynthesis of other secondary metabolites

## Reactions
L-Aspartate => 4-Phospho-L-aspartate. ATP + L-Aspartate <=> ADP + 4-Phospho-L-aspartate (R00480, EC 2.7.2.4). Catalysed by aspartate kinase: CPC231_00880.
Pyruvate + L-Aspartate 4-semialdehyde => (2S,4S)-4-Hydroxy-2,3,4,5-tetrahydrodipicolinate. L-Aspartate 4-semialdehyde + Pyruvate <=> (2S,4S)-4-Hydroxy-2,3,4,5-tetrahydrodipicolinate + H2O (R10147, EC 4.3.3.7). Catalysed by 4-hydroxy-tetrahydrodipicolinate synthase: CPC231_10430, dapA (CPC231_06395), CPC231_08235.
(2S,4S)-4-Hydroxy-2,3,4,5-tetrahydrodipicolinate => 2,3,4,5-Tetrahydrodipicolinate. 2,3,4,5-Tetrahydrodipicolinate + NAD+ + H2O <=> (2S,4S)-4-Hydroxy-2,3,4,5-tetrahydrodipicolinate + NADH + H+ (R04198, EC 1.17.1.8). Catalysed by 4-hydroxy-tetrahydrodipicolinate reductase: CPC231_06405.
(2S,4S)-4-Hydroxy-2,3,4,5-tetrahydrodipicolinate => 2,3,4,5-Tetrahydrodipicolinate. 2,3,4,5-Tetrahydrodipicolinate + NADP+ + H2O <=> (2S,4S)-4-Hydroxy-2,3,4,5-tetrahydrodipicolinate + NADPH + H+ (R04199, EC 1.17.1.8). Catalysed by 4-hydroxy-tetrahydrodipicolinate reductase: CPC231_06405.

## Other genes on the map
CPC231_00890: aspartate-semialdehyde dehydrogenase [K00133; EC 1.2.1.11]
